Vitamin B6 metabolism in Sphingopyxis fribergensis
Subsystem of KBase model GCF_000803645.1, a genome-scale metabolic model of Sphingopyxis fribergensis. It holds 8 reactions and 6 genes.
The model file names no subsystems; reactions are grouped by the subsystem or pathway that their identifiers have in BiGG, VMH, KEGG or MetaCyc, so a group may be only a fragment of its pathway.

1. pyridoxine 5'-phosphate synthase (rxn04070_c0), EC 2.6.99.2
   1-deoxy-D-xylulose5-phosphate + 3-Amino-2-oxopropyl phosphate => 2 H2O + Phosphate + H+ + Pyridoxine phosphate  (cytosol)
   Genes: SKP52_RS06575
   KEGG R05838

2. Pyridoxine 5-phosphate:oxygen oxidoreductase (deaminating) (rxn00209_c0), EC 1.4.3.5
   O2 + Pyridoxine phosphate => Pyridoxal phosphate + H2O2  (cytosol)
   Genes: SKP52_RS04865
   KEGG R00278

3. D-erythrose 4-phosphate:NAD+ oxidoreductase (rxn01331_c0), EC 1.2.1.72
   H2O + NAD + D-Erythrose4-phosphate => NADH + 2 H+ + 4-Phosphoerythronate  (cytosol)
   Genes: SKP52_RS08275
   KEGG R01825

4. Pyridoxamine-5'-phosphate:oxygen oxidoreductase (deaminating) (rxn00208_c0), EC 1.4.3.5
   H2O + O2 + Pyridoxamine phosphate => NH3 + Pyridoxal phosphate + H2O2  (cytosol)
   Genes: SKP52_RS04865
   KEGG R00277

5. NAD-dependent threonine 4-phosphate dehydrogenase (rxn03951_c0), EC 1.1.1.262
   NAD + 4-(Phosphonooxy)-threonine <=> NADH + H+ + 2-Amino-3-oxo-4-phosphonooxybutyrate  (cytosol)
   Genes: SKP52_RS12475
   KEGG R05681

6. O-Phospho-4-hydroxy-L-threonine phospho-lyase (adding water) (rxn03446_c0), EC 4.2.3.1
   H2O + 4-(Phosphonooxy)-threonine => Phosphate + 4-Hydroxy-L-threonine  (cytosol)
   Genes: SKP52_RS06620
   KEGG R05086

7. O-Phospho-4-hydroxy-L-threonine:2-oxoglutarate aminotransferase (rxn03445_c0), EC 2.6.1.52
   2-Oxoglutarate + 4-(Phosphonooxy)-threonine <=> L-Glutamate + 2-Oxo-3-hydroxy-4-phosphobutanoate  (cytosol)
   Genes: SKP52_RS04640
   KEGG R05085

8. Pyridoxal 5-phosphate synthase (rxn05144_c0)
   L-Glutamine + Glyceraldehyde3-phosphate + D-Ribulose5-phosphate => 3 H2O + Phosphate + Pyridoxal phosphate + L-Glutamate + H+  (cytosol)

Genes: SKP52_RS06575, SKP52_RS08275, SKP52_RS04865, SKP52_RS12475, SKP52_RS06620, SKP52_RS04640